blankName (saracardoso/Metabolic_Models): Vitamin B12 metabolism
Organism: Homo sapiens
3 reactions and 2 genes.

1. MAR08613
   2 aquacob(III)alamin + NADH → 2 cob(II)alamin + H+ + 2 H2O + NAD+  (cytosol)

2. MAR08615, EC 2.5.1.17
   cob(II)alamin + NADH ⇌ cob(I)alamin + H+ + NAD+  (mitochondria)
   Genes: MMAB or MMAA

3. MAR08616, EC 2.5.1.17
   ATP + cob(I)alamin + H+ ⇌ cobamide-coenzyme + triphosphate  (mitochondria)
   Genes: MMAB or MMAA